Transport reactions in Homo sapiens (part 8 of 22)
Subsystem of blankName (saracardoso/Metabolic_Models), a genome-scale metabolic model of Homo sapiens. It holds 4034 reactions and 586 genes.

1099. MAR05673
   Na+ [extracellular] + tryptophan [extracellular] + valine [cytosol] -> Na+ [cytosol] + tryptophan [cytosol] + valine [extracellular]
   Genes: SLC7A6 or SLC7A5
   Evidence: PMID 14770309, 14770310
   MetaNetX MNXR105685

1100. MAR05772
   Na+ [extracellular] + tryptophan [cytosol] + valine [extracellular] -> Na+ [cytosol] + tryptophan [extracellular] + valine [cytosol]
   Genes: SLC7A6
   Evidence: PMID 14770309, 14770310
   MetaNetX MNXR105774 Closed in the default model.

1101. Transport of L-Tryptophan by Atb0 Transporter
   chloride [extracellular] + 2 Na+ [extracellular] + tryptophan [extracellular] -> chloride [cytosol] + 2 Na+ [cytosol] + tryptophan [cytosol]
   Genes: SLC6A14
   Evidence: PMID 18195088
   MetaNetX MNXR104942 Closed in the default model.

1102. Transport of 3-Hydroxy-L-Kynurenine
   tryptophan [cytosol] + 3-hydroxy-L-kynurenine [extracellular] <-> 3-hydroxy-L-kynurenine [cytosol] + tryptophan [extracellular]
   Genes: SLC7A5

1103. Tyrptophan Transport by B0At3
   chloride [extracellular] + Na+ [extracellular] + tryptophan [extracellular] -> chloride [cytosol] + Na+ [cytosol] + tryptophan [cytosol]
   Genes: CLTRN and SLC6A18 Closed in the default model.

1104. MAR05546
   tyrosine [cytosol] + valine [extracellular] <-> tyrosine [extracellular] + valine [cytosol]
   Genes: SLC7A5
   Evidence: PMID 14770309, 14770310
   MetaNetX MNXR105577

1105. MAR05318
   Na+ [extracellular] + tyrosine [extracellular] -> Na+ [cytosol] + tyrosine [cytosol]
   Genes: SLC6A19 or SLC6A14
   MetaNetX MNXR105004 Closed in the default model.

1106. MAR05074
   tyrosine [cytosol] -> tyrosine [extracellular]
   Genes: (SLC7A8 and SLC3A2) or SLC7A2 or SLC7A5 or SLC16A10 or SLC36A1 or SLC7A1 or SLC43A1 or SLC7A7 or SLC7A3 or SLC43A2
   Evidence: PMID 12930836, 16288981, 911815, 10049700, 10574970, 11389679, 11557028, 11564694, 12824232, 14574404
   MetaNetX MNXR105002 Closed in the default model.

1107. MAR05703
   Na+ [extracellular] + tyrosine [extracellular] + valine [cytosol] -> Na+ [cytosol] + tyrosine [cytosol] + valine [extracellular]
   Genes: SLC7A6
   Evidence: PMID 14770309, 14770310
   MetaNetX MNXR105715 Closed in the default model.

1108. MAR05774
   Na+ [extracellular] + tyrosine [cytosol] + valine [extracellular] -> Na+ [cytosol] + tyrosine [extracellular] + valine [cytosol]
   Genes: SLC7A6
   Evidence: PMID 14770309, 14770310
   MetaNetX MNXR105776 Closed in the default model.

1109. Transport of L-Tyrosine by Atb0 Transporter
   chloride [extracellular] + 2 Na+ [extracellular] + tyrosine [extracellular] -> chloride [cytosol] + 2 Na+ [cytosol] + tyrosine [cytosol]
   Genes: SLC6A14
   Evidence: PMID 18195088
   MetaNetX MNXR104989 Closed in the default model.

1110. MAR05099
   tyrosine [cytosol] + H+ [inner mitochondria] -> H+ [mitochondria] + tyrosine [mitochondria]
   Evidence: PMID 12930836, 16288981, 911815, 10049700, 10574970, 11389679, 11557028, 11564694, 12824232, 14574404
   MetaNetX MNXR105002 Closed in the default model.

1111. Vesicular Transport
   tyrosine [cytosol] -> tyrosine [mitochondria]
   Evidence: PMID 10049700, 10574970, 11389679, 11557028, 11564694, 12824232, 12930836, 14574404, 16288981, 911815
   MetaNetX MNXR105002 Closed in the default model.

1112. Tyrosine Transport by B0At3
   chloride [extracellular] + Na+ [extracellular] + tyrosine [extracellular] -> chloride [cytosol] + Na+ [cytosol] + tyrosine [cytosol]
   Genes: CLTRN and SLC6A18 Closed in the default model.

1113. MAR05794
   Na+ [extracellular] + threonine [extracellular] + valine [cytosol] -> Na+ [cytosol] + threonine [cytosol] + valine [extracellular]
   Genes: SLC7A6
   Evidence: PMID 14770309, 14770310
   MetaNetX MNXR105791 Closed in the default model.

1114. MAR05779
   Na+ [extracellular] + threonine [cytosol] + valine [extracellular] -> Na+ [cytosol] + threonine [extracellular] + valine [cytosol]
   Genes: SLC7A6
   Evidence: PMID 14770309, 14770310
   MetaNetX MNXR105781 Closed in the default model.

1115. Transport of L-Threonine by Atb0 Transporter
   chloride [extracellular] + 2 Na+ [extracellular] + threonine [extracellular] -> chloride [cytosol] + 2 Na+ [cytosol] + threonine [cytosol]
   Genes: SLC6A14
   Evidence: PMID 18195088
   MetaNetX MNXR104837 Closed in the default model.

1116. MAR05920
   lysine [extracellular] + threonine [cytosol] -> lysine [cytosol] + threonine [extracellular]
   Genes: SLC7A9 and SLC7A6 and SLC3A1
   Evidence: PMID 14770309, 14770310
   MetaNetX MNXR105916 Closed in the default model.

1117. MAR05952
   ornithine [extracellular] + threonine [cytosol] -> ornithine [cytosol] + threonine [extracellular]
   Genes: SLC7A9 and SLC7A6 and SLC3A1
   Evidence: PMID 14770309, 14770310
   MetaNetX MNXR105946 Closed in the default model.

1118. MAR05117
   threonine [cytosol] -> threonine [mitochondria]
   Evidence: PMID 911815, 12930836, 16288981
   MetaNetX MNXR104852 Closed in the default model.

1119. MAR05951
   ornithine [extracellular] + valine [cytosol] -> ornithine [cytosol] + valine [extracellular]
   Genes: SLC7A9 and SLC7A6 and SLC3A1
   Evidence: PMID 14770309, 14770310
   MetaNetX MNXR105945 Closed in the default model.

1120. MAR09598
   chloride [extracellular] + 2 Na+ [extracellular] + valine [extracellular] -> chloride [cytosol] + 2 Na+ [cytosol] + valine [cytosol]
   Genes: SLC6A9 or SLC6A14 Closed in the default model.

1121. MAR05118
   valine [cytosol] + H+ [inner mitochondria] -> H+ [mitochondria] + valine [mitochondria]
   MetaNetX MNXR105190 Closed in the default model.

1122. Valine Reversible Mitochondrial Transport
   valine [cytosol] <-> valine [mitochondria]
   Evidence: PMID 11004451
   MetaNetX MNXR105190

1123. Valine Transport by B0At3
   chloride [extracellular] + Na+ [extracellular] + valine [extracellular] -> chloride [cytosol] + Na+ [cytosol] + valine [cytosol]
   Genes: CLTRN and SLC6A18 Closed in the default model.

1124. MAR08917
   lysine [extracellular] + Na+ [extracellular] -> lysine [cytosol] + Na+ [cytosol]
   Genes: SLC22A5 or SLC6A14
   MetaNetX MNXR101268 Closed in the default model.

1125. MAR09596
   chloride [extracellular] + lysine [extracellular] + 2 Na+ [extracellular] -> chloride [cytosol] + lysine [cytosol] + 2 Na+ [cytosol]
   Genes: SLC6A9 or SLC6A14 Closed in the default model.

1126. MAR06373
   H+ [extracellular] + proline [extracellular] -> H+ [cytosol] + proline [cytosol]
   Genes: SLC36A1 or SLC36A4 or SLC36A3 or SLC36A2
   Evidence: PMID 12748860
   MetaNetX MNXR103211 Closed in the default model.

1127. MAR04963
   glutamate [mitochondria] + proline [cytosol] -> glutamate [cytosol] + proline [mitochondria]
   Evidence: PMID 11004451, 8898903
   MetaNetX MNXR105403 Closed in the default model.

1128. MAR04931
   cystine [extracellular] + glutamate [cytosol] -> cystine [cytosol] + glutamate [extracellular]
   Genes: SLC7A11 and SLC3A2
   Evidence: PMID 14770309, 14770310
   MetaNetX MNXR97013

1129. MAR04932
   glutamate [extracellular] + H+ [extracellular] + K+ [cytosol] + 3 Na+ [extracellular] -> glutamate [cytosol] + H+ [cytosol] + K+ [extracellular] + 3 Na+ [cytosol]
   Genes: SLC1A3 or SLC1A6 or SLC1A1 or SLC1A2 or SLC1A7
   Evidence: PMID 14530974
   MetaNetX MNXR100302 Closed in the default model.

1130. MAR05332
   ATP [cytosol] + glutamate [cytosol] + H2O [cytosol] -> ADP [cytosol] + glutamate [extracellular] + H+ [cytosol] + Pi [cytosol]
   Genes: SLC17A6 or SLC17A7 or SLC17A8
   MetaNetX MNXR100297 Closed in the default model.

1131. MAR05330
   glutamate [extracellular] + Na+ [extracellular] -> glutamate [cytosol] + Na+ [cytosol]
   Genes: SLC1A3 or SLC1A6 or SLC1A1 or SLC1A2 or SLC1A7 or SLC6A19 or SLC25A20
   Evidence: PMID 10823827
   MetaNetX MNXR100285 Closed in the default model.

1132. MAR03825
   aspartate [mitochondria] + glutamate [cytosol] + H+ [inner mitochondria] -> aspartate [cytosol] + glutamate [mitochondria] + H+ [mitochondria]
   Genes: SLC25A13 or SLC25A12
   Evidence: PMID 14598172, 18406340
   MetaNetX MNXR96084 Closed in the default model.

1133. MAR09737
   aspartate [cytosol] -> aspartate [extracellular]

1134. MAR05328
   aspartate [extracellular] + Na+ [extracellular] -> aspartate [cytosol] + Na+ [cytosol]
   Genes: SLC1A3 or SLC1A6 or SLC1A1 or SLC1A2 or SLC25A20
   Evidence: PMID 10823827
   MetaNetX MNXR96086 Closed in the default model.

1135. MAR05447
   aspartate [extracellular] + H+ [extracellular] + K+ [cytosol] + 3 Na+ [extracellular] -> aspartate [cytosol] + H+ [cytosol] + K+ [extracellular] + 3 Na+ [cytosol]
   Genes: SLC1A3 or SLC1A6 or SLC1A1 or SLC1A2 or SLC1A7
   Evidence: PMID 14530974
   MetaNetX MNXR96108 Closed in the default model.

1136. Aspartate Intake by System Asct-1 Transporter
   aspartate [extracellular] + Na+ [extracellular] + proline [cytosol] -> aspartate [cytosol] + Na+ [cytosol] + proline [extracellular]
   Genes: SLC1A4
   Evidence: PMID 14502423, 11824937
   MetaNetX MNXR96096 Closed in the default model.

1137. MAR08938
   2 Na+ [extracellular] + proline [extracellular] -> 2 Na+ [cytosol] + proline [cytosol]
   Genes: SLC6A7 Closed in the default model.

1138. MAR05125
   proline [cytosol] + H+ [inner mitochondria] -> H+ [mitochondria] + proline [mitochondria]
   Evidence: PMID 11004451
   MetaNetX MNXR103213 Closed in the default model.

1139. MAR05126
   proline [mitochondria] + H+ [inner mitochondria] -> H+ [mitochondria] + proline [cytosol]
   MetaNetX MNXR103213 Closed in the default model.

1140. Transport of L-Proline   via Proton Symport, Reversible, Lysosomal, EC 1.14.11.2
   H+ [lysosome] + proline [lysosome] <-> H+ [cytosol] + proline [cytosol]
   Genes: SLC36A1
   Evidence: PMID 11390972, 11959859
   MetaNetX MNXR103211

1141. Transport of L-Proline, Mitochondrial, EC 1.5.99.8
   proline [cytosol] -> proline [mitochondria]
   MetaNetX MNXR103213 Closed in the default model.

1142. Glutamate Intake by System Asct-1 Transporter
   glutamate [extracellular] + Na+ [extracellular] + proline [cytosol] -> glutamate [cytosol] + Na+ [cytosol] + proline [extracellular]
   Genes: SLC1A4
   Evidence: PMID 14502423, 11824937
   MetaNetX MNXR100286 Closed in the default model.

1143. MAR03864
   3-sulfinoalanine [mitochondria] + glutamate [cytosol] + H+ [inner mitochondria] -> 3-sulfinoalanine [cytosol] + glutamate [mitochondria] + H+ [mitochondria]
   Genes: SLC25A13 or SLC25A12 Closed in the default model.

1144. MAR03863
   3-sulfinoalanine [cytosol] + aspartate [mitochondria] -> 3-sulfinoalanine [mitochondria] + aspartate [cytosol]
   Genes: SLC25A13 or SLC25A12
   MetaNetX MNXR94977 Closed in the default model.

1145. MAR05122
   glutamate [cytosol] + H+ [cytosol] -> glutamate [mitochondria] + H+ [mitochondria]
   Genes: SLC25A22 or SLC25A18
   Evidence: PMID 14598172, 8132483
   MetaNetX MNXR100300

1146. MAR08888
   glutamate [cytosol] -> glutamate [endoplasmic reticulum]
   MetaNetX MNXR100301 Closed in the default model.

1147. Orotate-Glutamate Antiport, EC 3.1.1.31
   glutamate [cytosol] + orotate [extracellular] <-> glutamate [extracellular] + orotate [cytosol]
   Genes: SLC22A7
   MetaNetX MNXR102228

1148. Glutamate Transport by B0At3
   chloride [extracellular] + glutamate [extracellular] + Na+ [extracellular] -> chloride [cytosol] + glutamate [cytosol] + Na+ [cytosol]
   Genes: CLTRN and SLC6A18 Closed in the default model.

1149. MAR04875
   orotate [cytosol] -> orotate [extracellular]
   Evidence: PMID 7419607
   MetaNetX MNXR102230 Closed in the default model.

1150. Orotate Transporter
   H+ [extracellular] + orotate [extracellular] -> H+ [cytosol] + orotate [cytosol]
   Evidence: PMID 21749716
   MetaNetX MNXR102227 Closed in the default model.

1151. MAR09617
   chloride [extracellular] + Na+ [extracellular] + proline [extracellular] -> chloride [cytosol] + Na+ [cytosol] + proline [cytosol]
   Genes: SLC6A7 Closed in the default model.

1152. Transport of L-Proline by the Apical Imino Amino Acid Transporters
   chloride [extracellular] + 2 Na+ [extracellular] + proline [extracellular] -> chloride [cytosol] + 2 Na+ [cytosol] + proline [cytosol]
   Genes: CLTRN and SLC6A20
   Evidence: PMID 19657969, 15632147, 18195088, 18400692
   MetaNetX MNXR103192 Closed in the default model.

1153. MAR05105
   H+ [cytosol] + ornithine [mitochondria] -> H+ [mitochondria] + ornithine [cytosol]
   Genes: SLC25A15 or SLC25A2
   Evidence: PMID 14598172, 8132483

1154. Mitochondrial Carrier (Mc) Tcdb:2.A.29.19.1
   citrulline [cytosol] + ornithine [mitochondria] -> citrulline [mitochondria] + ornithine [cytosol]
   Genes: SLC25A2
   Evidence: PMID 14770309, 14770310
   MetaNetX MNXR105405 Closed in the default model.

1155. MAR05953
   homoserine [cytosol] + ornithine [extracellular] -> homoserine [extracellular] + ornithine [cytosol]
   Genes: SLC7A9 and SLC7A6 and SLC3A1
   Evidence: PMID 14770309, 14770310
   MetaNetX MNXR105947 Closed in the default model.

1156. MAR05115
   phenylalanine [cytosol] + H+ [inner mitochondria] -> H+ [mitochondria] + phenylalanine [mitochondria]
   MetaNetX MNXR102635

1157. MAR05116
   phenylalanine [mitochondria] + H+ [inner mitochondria] -> H+ [mitochondria] + phenylalanine [cytosol]
   MetaNetX MNXR105473 Closed in the default model.

1158. Transport of L-Kynurenine
   phenylalanine [cytosol] + kynurenine [extracellular] -> kynurenine [cytosol] + phenylalanine [extracellular]
   Genes: SLC7A8 Closed in the default model.

1159. MAR05107
   isoleucine [cytosol] + H+ [inner mitochondria] -> H+ [mitochondria] + isoleucine [mitochondria]
   MetaNetX MNXR100824 Closed in the default model.

1160. Transport of Isoleucine, Mitochondrial, EC 1.1.1.42
   isoleucine [cytosol] <-> isoleucine [mitochondria]
   Evidence: PMID 11004451
   MetaNetX MNXR100824

1161. MAR06325
   histidine [cytosol] + H+ [inner mitochondria] -> H+ [mitochondria] + histidine [mitochondria]
   Genes: SLC25A2
   MetaNetX MNXR100645 Closed in the default model.

1162. MAR06326
   histidine [mitochondria] + H+ [inner mitochondria] -> H+ [mitochondria] + histidine [cytosol]
   Genes: SLC25A2
   Evidence: PMID 14598172, 8132483
   MetaNetX MNXR100647 Closed in the default model.

1163. MAR09593
   chloride [extracellular] + histidine [extracellular] + 2 Na+ [extracellular] -> chloride [cytosol] + histidine [cytosol] + 2 Na+ [cytosol]
   Genes: SLC6A9 or SLC6A14 Closed in the default model.

1164. MAR06380
   glutamine [extracellular] + H+ [cytosol] + Na+ [extracellular] -> glutamine [cytosol] + H+ [extracellular] + Na+ [cytosol]
   Genes: SLC38A5 or SLC38A1 or SLC38A2 or SLC38A4 or SLC6A14
   Evidence: PMID 12845534
   MetaNetX MNXR100261 Closed in the default model.

1165. MAR08733
   D-serine [cytosol] + glutamine [extracellular] -> D-serine [extracellular] + glutamine [cytosol]
   Genes: SLC7A10 and SLC3A2
   MetaNetX MNXR104336 Closed in the default model.

1166. MAR09191
   D-serine [extracellular] -> D-serine [cytosol]
   Genes: SLC7A10 and SLC3A2
   Rhea 29457, 29455 Closed in the default model.

1167. MAR08734
   D-serine [cytosol] + glycine [extracellular] -> D-serine [extracellular] + glycine [cytosol]
   Genes: SLC7A10 and SLC3A2
   MetaNetX MNXR104337 Closed in the default model.

1168. Transport of L-Glutamine by Atb0 Transporter
   chloride [extracellular] + glutamine [extracellular] + 2 Na+ [extracellular] -> chloride [cytosol] + glutamine [cytosol] + 2 Na+ [cytosol]
   Genes: SLC6A14
   Evidence: PMID 18195088
   MetaNetX MNXR100248 Closed in the default model.

1169. Glutamine Transport by B0At3
   chloride [extracellular] + glutamine [extracellular] + Na+ [extracellular] -> chloride [cytosol] + glutamine [cytosol] + Na+ [cytosol]
   Genes: CLTRN and SLC6A18 Closed in the default model.

1170. MAR09606
   glycine [extracellular] + H+ [cytosol] + Na+ [extracellular] -> glycine [cytosol] + H+ [extracellular] + Na+ [cytosol]
   Genes: SLC38A5

1171. MAR09616
   chloride [extracellular] + glycine [extracellular] + Na+ [extracellular] -> chloride [cytosol] + glycine [cytosol] + Na+ [cytosol]
   Genes: SLC6A5 or SLC6A9 Closed in the default model.

1172. Diffusion of Putriscine into the Endothelial Cells
   putrescine [extracellular] <-> putrescine [cytosol]
   Evidence: PMID 9505881, 11564949
   MetaNetX MNXR103339

1173. MAR04959
   putrescine [cytosol] -> putrescine [mitochondria]
   Evidence: PMID 1526979
   MetaNetX MNXR103339 Closed in the default model.

1174. Transport of Hydroxy-Proline
   alanine [extracellular] + Na+ [extracellular] + trans-4-hydroxy-L-proline [cytosol] -> alanine [cytosol] + Na+ [cytosol] + trans-4-hydroxy-L-proline [extracellular]
   Genes: SLC1A4
   Evidence: PMID 14502423, 17475673
   MetaNetX MNXR95021

1175. Transport of L-Oh-Proline by the Apical Imino Amino Acid Transporters in Kidney And Intestine
   chloride [extracellular] + 2 Na+ [extracellular] + trans-4-hydroxy-L-proline [extracellular] -> chloride [cytosol] + 2 Na+ [cytosol] + trans-4-hydroxy-L-proline [cytosol]
   Genes: CLTRN and SLC6A20
   Evidence: PMID 19657969, 15632147, 18195088, 18400692, 19184091
   MetaNetX MNXR95046 Closed in the default model.

1176. Transport of Trans-4-Hydroxy-L-Proline
   trans-4-hydroxy-L-proline [extracellular] -> trans-4-hydroxy-L-proline [mitochondria]
   MetaNetX MNXR95022 Closed in the default model.

1177. Alanine Transport by B0At3
   alanine [extracellular] + chloride [extracellular] + Na+ [extracellular] -> alanine [cytosol] + chloride [cytosol] + Na+ [cytosol]
   Genes: CLTRN and SLC6A18 Closed in the default model.

1178. MAR09601
   beta-alanine [extracellular] + chloride [extracellular] + 2 Na+ [extracellular] -> beta-alanine [cytosol] + chloride [cytosol] + 2 Na+ [cytosol]
   Genes: SLC6A6 or SLC6A9 or SLC6A14 Closed in the default model.

1179. MAR07736
   ATP [cytosol] + 3 beta-alanine [cytosol] + H2O [cytosol] -> ADP [cytosol] + 3 beta-alanine [extracellular] + H+ [cytosol] + Pi [cytosol]
   Genes: SLC32A1
   MetaNetX MNXR96211

1180. MAR04952
   beta-alanine [extracellular] -> beta-alanine [cytosol]
   Evidence: PMID 10721894, 11787643, 12269802, 12504794, 16955229, 17401668, 18599538, 3132542, 487087, 551321, 6418146, 7731061, 8010975, 8382624, 8654117, 8899554, 911815, 917262
   MetaNetX MNXR95682 Closed in the default model.

1181. MAR04953
   beta-alanine [cytosol] <-> beta-alanine [mitochondria]
   Evidence: PMID 10721894, 11787643, 12269802, 12504794, 16955229, 17401668, 18599538, 3132542, 487087, 551321, 6418146, 7731061, 8010975, 8382624, 8654117, 8899554, 911815, 917262
   MetaNetX MNXR95682

1182. B-Alanine Secretion via Secretory Vesicle (ATP Driven), EC 2.3.1.65
   ATP [cytosol] + beta-alanine [cytosol] + H2O [cytosol] -> ADP [cytosol] + beta-alanine [extracellular] + H+ [cytosol] + Pi [cytosol]
   Genes: SLC32A1
   Evidence: PMID 12750892, 15383652
   MetaNetX MNXR96211 Closed in the default model.

1183. MAR09602
   beta-alanine [extracellular] + 2 chloride [extracellular] + 3 Na+ [extracellular] -> beta-alanine [cytosol] + 2 chloride [cytosol] + 3 Na+ [cytosol]
   Genes: SLC6A12 Closed in the default model.

1184. Transport of Beta Alanine by Pat1 in Renal And Intestinal Cells
   beta-alanine [extracellular] + H+ [extracellular] -> beta-alanine [cytosol] + H+ [cytosol]
   Genes: SLC36A1
   Evidence: PMID 17123464, 18400692, 11390972, 15345686, 18195088
   Rhea 29461, 29459; MetaNetX MNXR96212 Closed in the default model.

1185. MAR09603
   betaine [extracellular] + 2 chloride [extracellular] + 3 Na+ [extracellular] -> betaine [cytosol] + 2 chloride [cytosol] + 3 Na+ [cytosol]
   Genes: SLC6A12 Closed in the default model.

1186. MAR09604
   4-aminobutyrate [extracellular] + 2 chloride [extracellular] + 3 Na+ [extracellular] -> 4-aminobutyrate [cytosol] + 2 chloride [cytosol] + 3 Na+ [cytosol]
   Genes: SLC6A12 Closed in the default model.

1187. MAR07738
   3 4-aminobutyrate [cytosol] + ATP [cytosol] + H2O [cytosol] -> 3 4-aminobutyrate [extracellular] + ADP [cytosol] + H+ [cytosol] + Pi [cytosol]
   Genes: SLC32A1
   MetaNetX MNXR99916

1188. MAR04691
   4-aminobutyrate [extracellular] + 2 Na+ [extracellular] -> 4-aminobutyrate [cytosol] + 2 Na+ [cytosol]
   Genes: SLC6A13 or SLC6A12 or SLC6A11 or SLC6A1 Closed in the default model.

1189. MAR04692
   4-aminobutyrate [cytosol] <-> 4-aminobutyrate [mitochondria]
   MetaNetX MNXR94993

1190. GABA Secretion via Secretory Vesicle (ATP Driven)
   4-aminobutyrate [cytosol] + ATP [cytosol] + H2O [cytosol] -> 4-aminobutyrate [extracellular] + ADP [cytosol] + H+ [cytosol] + Pi [cytosol]
   Genes: SLC32A1
   Evidence: PMID 12750892, 15383652
   MetaNetX MNXR99916 Closed in the default model.

1191. MAR08354
   4-aminobutyrate [extracellular] + H+ [extracellular] -> 4-aminobutyrate [cytosol] + H+ [cytosol]
   Genes: SLC36A1
   MetaNetX MNXR94994 Closed in the default model.

1192. MAR09613
   4-aminobutyrate [extracellular] + chloride [extracellular] + 2 Na+ [extracellular] -> 4-aminobutyrate [cytosol] + chloride [cytosol] + 2 Na+ [cytosol]
   Genes: SLC6A13 or SLC6A11 or SLC6A1 Closed in the default model.

1193. GABA Transport by Bgt
   4-aminobutyrate [extracellular] + chloride [extracellular] + Na+ [extracellular] -> 4-aminobutyrate [cytosol] + chloride [cytosol] + Na+ [cytosol]
   Genes: SLC6A12 Closed in the default model.

1194. MAR09620
   chloride [extracellular] + choline [extracellular] + Na+ [extracellular] -> chloride [cytosol] + choline [cytosol] + Na+ [cytosol]
   Genes: SLC5A7 Closed in the default model.

1195. MAR04954
   choline [cytosol] <-> choline [extracellular]
   Genes: SLC44A1 or SLC22A2 or SLC44A2 or SLC44A5 or SLC44A3 or SLC22A1 or SLC22A5 or SLC44A4
   Evidence: PMID 16636297, 18632827, 8707261
   Rhea 32754, 32751; MetaNetX MNXR96693

1196. MAR07734
   choline [extracellular] + Na+ [extracellular] -> choline [cytosol] + Na+ [cytosol]
   Genes: SLC5A7
   MetaNetX MNXR96707 Closed in the default model.

1197. MAR08657
   choline [cytosol] -> choline [mitochondria]
   Rhea 32754, 32751; MetaNetX MNXR96694 Closed in the default model.

1198. MAR08361
   choline [cytosol] -> choline [nucleus]
   Rhea 32754, 32751; MetaNetX MNXR96693 Closed in the default model.

1199. MAR08524
   choline [cytosol] -> choline [Golgi apparatus]
   Rhea 32754, 32751; MetaNetX MNXR96693 Closed in the default model.

1200. MAR08526
   choline [cytosol] -> choline [endoplasmic reticulum]
   Rhea 32754, 32751; MetaNetX MNXR96693 Closed in the default model.

1201. Chloride Transport via Hydroxide Antiport (2:1), EC 2.7.3.2
   2 chloride [extracellular] + H2O [cytosol] -> 2 chloride [cytosol] + H2O [extracellular]
   Genes: SLC26A6
   Evidence: PMID 12759755
   MetaNetX MNXR96768 Closed in the default model.

1202. Neurotransmitter:Sodium Symporter (Nss) Tcdb:2.A.22.3.3, EC 2.3.1.86
   chloride [extracellular] + Na+ [extracellular] + taurine [extracellular] -> chloride [cytosol] + Na+ [cytosol] + taurine [cytosol]
   Genes: SLC6A6
   Evidence: PMID 12719981 Closed in the default model.

1203. MAR04986
   taurine [cytosol] -> taurine [peroxisome]
   Genes: SLC6A6
   MetaNetX MNXR104733 Closed in the default model.

1204. MAR05452
   Na+ [cytosol] + taurine [cytosol] <-> Na+ [peroxisome] + taurine [peroxisome]
   Genes: SLC6A6
   MetaNetX MNXR104735

1205. Secretion of Taurine
   taurine [cytosol] -> taurine [extracellular]
   Evidence: PMID 14992263
   MetaNetX MNXR104733

1206. MAR05451
   2 Na+ [extracellular] + taurine [extracellular] -> 2 Na+ [cytosol] + taurine [cytosol]
   Genes: SLC6A6 Closed in the default model.

1207. Transport of Taurine by Pat1
   H+ [extracellular] + taurine [extracellular] -> H+ [cytosol] + taurine [cytosol]
   Genes: SLC36A1
   Evidence: PMID 19074966, 18195088, 18400692, 15345686, 17123464, 11416204
   MetaNetX MNXR104731 Closed in the default model.

1208. Transport of Guanidinoacetic Acid
   chloride [extracellular] + 2 Na+ [extracellular] + guanidinoacetate [extracellular] -> chloride [cytosol] + guanidinoacetate [cytosol] + 2 Na+ [cytosol] Closed in the default model.

1209. Transport of Guanidinoacetic Acid
   guanidinoacetate [extracellular] <-> guanidinoacetate [cytosol]

1210. Transport of 3-Ureidopropionate
   chloride [extracellular] + 2 Na+ [extracellular] + 3-ureidopropionate [extracellular] -> 3-ureidopropionate [cytosol] + chloride [cytosol] + 2 Na+ [cytosol] Closed in the default model.

1211. Carnitine Transport by Atb0
   chloride [extracellular] + L-carnitine [extracellular] + 2 Na+ [extracellular] -> chloride [cytosol] + L-carnitine [cytosol] + 2 Na+ [cytosol]
   Genes: SLC6A14 Closed in the default model.

1212. MAR08676
   L-carnitine [cytosol] <-> L-carnitine [extracellular]
   Genes: SLC22A4 or SLC22A5
   MetaNetX MNXR96910

1213. MAR08677
   L-carnitine [extracellular] + Na+ [extracellular] -> L-carnitine [cytosol] + Na+ [cytosol]
   Genes: SLC22A16 or SLC22A15 or SLC22A5
   MetaNetX MNXR96433 Closed in the default model.

1214. MAR00158
   butyryl-CoA [mitochondria] + L-carnitine [cytosol] -> butyryl-CoA [cytosol] + L-carnitine [mitochondria]
   Genes: ELOVL5 or AGPAT4 or PNPLA3 or TAFAZZIN or LPCAT3 or LPGAT1 or MBOAT7 or ESCO1 or MBOAT2 or EGFR or OXSM or AGPAT3 or SLC33A1 or ELOVL6 or ESCO2 or LPCAT4 or HYAL3 or ELOVL2
   Evidence: PMID 14598172, 6361812, 8132483
   MetaNetX MNXR105470 Closed in the default model.

1215. MAR00157
   butyryl-CoA [cytosol] -> butyryl-CoA [mitochondria] Closed in the default model.

1216. Transport of Hexadecenoate (N-C16:1) via Carnitine Antiport, Mitochondrial, EC 2.7.1.91
   L-carnitine [mitochondria] + palmitolate [cytosol] <-> L-carnitine [cytosol] + palmitolate [mitochondria]
   Evidence: PMID 22041191

1217. MAR02590
   L-carnitine [cytosol] -> L-carnitine [mitochondria]
   Genes: SLC25A20 or SLC22A5
   Evidence: PMID 10460205, 1296165, 16288981, 17466261, 2199597, 6219439, 6361812, 8353366
   MetaNetX MNXR95412 Closed in the default model.

1218. MAR03026
   L-carnitine [cytosol] <-> L-carnitine [peroxisome]
   Genes: SLC22A5
   Evidence: PMID 10460205, 1296165, 16288981, 17466261, 2199597, 6219439, 6361812, 8353366

1219. Facilitated Diffusion
   L-carnitine [cytosol] + L-palmitoylcarnitine [peroxisome] <-> L-carnitine [peroxisome] + L-palmitoylcarnitine [cytosol]
   Evidence: PMID 14598172, 1735445, 18406340, 1988962, 2351134, 2355017, 6361812, 7892212, 8132483
   MetaNetX MNXR105417

1220. Esterification of Butyrylcoa to Butyrylcarnitine for Transport
   butyryl-CoA + L-carnitine <-> CoA + O-butanoylcarnitine  (peroxisome)
   Genes: CROT
   Evidence: PMID 11356164, 15492013

1221. Transport of Bytyrylcarnitine from Peroxisomes
   O-butanoylcarnitine [peroxisome] <-> O-butanoylcarnitine [cytosol]
   Genes: SLC25A20
   Evidence: PMID 11257506

1222. Transport of Bytyrylcarnitine into Mitochondrial Matrix
   O-butanoylcarnitine [cytosol] <-> O-butanoylcarnitine [mitochondria]
   Genes: SLC25A20
   Evidence: PMID 11257506
   MetaNetX MNXR96415

1223. Transport of Butyryl Carnitine
   O-butanoylcarnitine [extracellular] <-> O-butanoylcarnitine [cytosol]

1224. Esterification of Of Hexanoylcoa for Transport into Cytosol
   hexanoyl-CoA + L-carnitine <-> CoA + Hexanoyl Carnitine  (peroxisome)
   Genes: CROT
   Evidence: PMID 15492013

1225. Transport of Hexanoylcarnitine into Cytosol
   Hexanoyl Carnitine [peroxisome] <-> Hexanoyl Carnitine [cytosol]
   Genes: SLC25A20
   Evidence: PMID 11257506

1226. Transport of Hexanoyl Carnitine
   Hexanoyl Carnitine [extracellular] <-> Hexanoyl Carnitine [cytosol]

1227. Transport of L-Palmitoylcarnitine
   L-palmitoylcarnitine [cytosol] + Na+ [cytosol] -> Na+ [extracellular] + L-palmitoylcarnitine [extracellular]
   Genes: SLC22A5

1228. Transport of L-Palmitoylcarnitine
   L-palmitoylcarnitine [extracellular] <-> L-palmitoylcarnitine [cytosol]

1229. MAR02777
   L-carnitine [cytosol] <-> L-carnitine [endoplasmic reticulum]
   Genes: SLC22A5
   Evidence: PMID 10460205, 1296165, 16288981, 17466261, 2199597, 6219439, 6361812, 8353366
   MetaNetX MNXR96906

1230. Utilized Transport
   arachidonate [cytosol] + L-carnitine [endoplasmic reticulum] <-> arachidonate [endoplasmic reticulum] + L-carnitine [cytosol]
   Evidence: PMID 17466261
   MetaNetX MNXR106317

1231. L-Carnitine Outward Transport (H+ Antiport)
   H+ [extracellular] + L-carnitine [cytosol] -> H+ [cytosol] + L-carnitine [extracellular]
   Genes: SLC22A4
   Evidence: PMID 12883891
   MetaNetX MNXR96910 Closed in the default model.

1232. Transport of Hexadecenoate (N-C16:1) via Carnitine Antiport, EC 2.7.8.27
   L-carnitine [extracellular] + palmitolate [cytosol] <-> L-carnitine [cytosol] + palmitolate [extracellular]
   Evidence: PMID 22041191

1233. Facilitated Diffusion
   L-carnitine [cytosol] + linoleic-carnitine [peroxisome] -> L-carnitine [peroxisome] + linoleic-carnitine [cytosol]
   Evidence: PMID 14598172, 1735445, 18406340, 1988962, 2351134, 2355017, 6361812, 7892212, 8132483
   MetaNetX MNXR105419

1234. Transport of Linoleyl Carnitine, Sodium Symport, EC 3.1.1.4
   linoleic-carnitine [cytosol] + Na+ [cytosol] -> Na+ [extracellular] + linoleic-carnitine [extracellular] Closed in the default model.

1235. Transport of Linoleyl Carnitine
   linoleic-carnitine [extracellular] <-> linoleic-carnitine [cytosol]

1236. Transport of Linoleyl Carnitine, Diffusion
   linoleic-carnitine [cytosol] -> linoleic-carnitine [extracellular] Closed in the default model.

1237. Facilitated Diffusion
   L-carnitine [cytosol] + arachidonyl-carnitine [peroxisome] -> arachidonyl-carnitine [cytosol] + L-carnitine [peroxisome]
   Evidence: PMID 14598172, 1735445, 18406340, 1988962, 2351134, 2355017, 6361812, 7892212, 8132483
   MetaNetX MNXR105421

1238. Utilized Transport
   gamma-linolenate [endoplasmic reticulum] + L-carnitine [cytosol] -> gamma-linolenate [cytosol] + L-carnitine [endoplasmic reticulum]
   Evidence: PMID 17466261
   MetaNetX MNXR106322 Closed in the default model.

1239. MAR00403
   ATP [cytosol] + gamma-linolenate [cytosol] + H2O [cytosol] -> ADP [cytosol] + gamma-linolenate [extracellular] + H+ [cytosol] + Pi [cytosol]
   Genes: ABCA1
   Evidence: PMID 16858612
   MetaNetX MNXR105492 Closed in the default model.

1240. MAR00016
   0.0001 (10Z)-heptadecenoic acid + 0.0023 (11Z,14Z)-eicosadienoic acid + 0.0003 (11Z,14Z,17Z)-eicosatrienoic acid + 0.0002 (13Z)-eicosenoic acid + 0.003 (13Z)-octadecenoic acid + 0.0001 (13Z,16Z)-docosadienoic acid + 0.0001 (4Z,7Z,10Z,13Z,16Z)-DPA + 0.0001 (6Z,9Z)-octadecadienoic acid + 0.0001 (6Z,9Z,12Z,15Z,18Z)-TPA + 0.0001 (6Z,9Z,12Z,15Z,18Z,21Z)-THA + 0.0001 (7Z)-octadecenoic acid + 0.0004 (7Z)-tetradecenoic acid + 0.0023 (9E)-tetradecenoic acid + 0.0001 (9Z,12Z,15Z,18Z)-TTA + 0.0001 (9Z,12Z,15Z,18Z,21Z)-TPA + 0.0001 10,13,16,19-docosatetraenoic acid + 0.0001 10,13,16-docosatriynoic acid + 0.0001 12,15,18,21-tetracosatetraenoic acid + 0.0001 13,16,19-docosatrienoic acid + 0.0045 7-palmitoleic acid + 0.0002 8,11-eicosadienoic acid + 0.001 9-eicosenoic acid + 0.0037 9-heptadecylenic acid + 0.0008 adrenic acid + 0.0051 arachidonate + 0.0002 behenic acid + 0.0001 cerotic acid + 0.0001 cis-cetoleic acid + 0.0002 cis-erucic acid + 0.0046 cis-gondoic acid + 0.0204 cis-vaccenic acid + 0.0012 DHA + 0.0021 dihomo-gamma-linolenate + 0.0009 DPA + 0.0009 eicosanoate + 0.0001 elaidate + 0.0009 EPA + 0.0005 gamma-linolenate + 0.0001 henicosanoic acid + 0.0061 lauric acid + 0.0001 lignocerate + 0.1573 linoleate + 0.0073 linolenate + 0.0001 margaric acid + 0.0001 mead acid + 0.035 myristic acid + 0.0001 nervonic acid + 0.0001 nonadecylic acid + 0.383 oleate + 0.0004 omega-3-arachidonic acid + 0.2478 palmitate + 0.0395 palmitolate + 0.0039 pentadecylic acid + 0.0001 physeteric acid + 0.0613 stearate + 0.0001 stearidonic acid + 0.0001 tricosanoic acid + 0.0001 tridecylic acid + 0.0001 ximenic acid -> NEFA blood pool out  (extracellular) Closed in the default model.

1241. MAR00400
   gamma-linolenate [extracellular] -> gamma-linolenate [cytosol]
   Genes: SLC27A6 or FABP3 or SLC27A1 or CD36 or SLC27A3 or FABP2 or FABP1 or FABP7 or FABP5 or SLC27A4 or FABP6 or FABP4 or FABP12 or FABP9
   Evidence: PMID 12883891, 12856180, 11023036, 1554704, 18021224, 4553030, 793184, 8725559, 8781017, 12739169
   MetaNetX MNXR101114

1242. Utilized Transport
   L-carnitine [endoplasmic reticulum] + palmitate [cytosol] -> L-carnitine [cytosol] + palmitate [endoplasmic reticulum]
   Evidence: PMID 17466261
   MetaNetX MNXR106318 Closed in the default model.

1243. Utilized Transport
   L-carnitine [cytosol] + linolenate [endoplasmic reticulum] -> L-carnitine [endoplasmic reticulum] + linolenate [cytosol]
   Evidence: PMID 17466261
   MetaNetX MNXR106323 Closed in the default model.

1244. Utilized Transport
   L-carnitine [endoplasmic reticulum] + oleate [cytosol] -> L-carnitine [cytosol] + oleate [endoplasmic reticulum]
   Evidence: PMID 17466261
   MetaNetX MNXR106319 Closed in the default model.

1245. Utilized Transport
   dihomo-gamma-linolenate [endoplasmic reticulum] + L-carnitine [cytosol] -> dihomo-gamma-linolenate [cytosol] + L-carnitine [endoplasmic reticulum]
   Evidence: PMID 17466261
   MetaNetX MNXR106325 Closed in the default model.

1246. MAR00407
   ATP [cytosol] + dihomo-gamma-linolenate [cytosol] + H2O [cytosol] -> ADP [cytosol] + dihomo-gamma-linolenate [extracellular] + H+ [cytosol] + Pi [cytosol]
   Genes: ABCA1
   Evidence: PMID 16858612
   MetaNetX MNXR105496 Closed in the default model.

1247. MAR00404
   dihomo-gamma-linolenate [extracellular] -> dihomo-gamma-linolenate [cytosol]
   Genes: SLC27A6 or FABP3 or SLC27A1 or CD36 or SLC27A3 or FABP2 or FABP1 or FABP7 or FABP5 or SLC27A4 or FABP6 or FABP4 or FABP12 or FABP9
   Evidence: PMID 12856180, 12883891, 11023036, 1554704, 18021224, 4553030, 793184, 8725559, 8781017, 12739169

1248. Utilized Transport
   L-carnitine [endoplasmic reticulum] + stearidonic acid [cytosol] -> L-carnitine [cytosol] + stearidonic acid [endoplasmic reticulum]
   Evidence: PMID 17466261
   MetaNetX MNXR106320 Closed in the default model.

1249. Utilized Transport
   L-carnitine [endoplasmic reticulum] + linoleate [cytosol] -> L-carnitine [cytosol] + linoleate [endoplasmic reticulum]
   Evidence: PMID 17466261
   MetaNetX MNXR106321 Closed in the default model.

1250. Utilized Transport
   L-carnitine [endoplasmic reticulum] + palmitolate [cytosol] -> L-carnitine [cytosol] + palmitolate [endoplasmic reticulum]
   Evidence: PMID 17466261
   MetaNetX MNXR106324 Closed in the default model.

1251. MAR00351
   ATP [cytosol] + H2O [cytosol] + linolenate [cytosol] -> ADP [cytosol] + H+ [cytosol] + linolenate [extracellular] + Pi [cytosol]
   Genes: ABCA1
   Evidence: PMID 16858612
   MetaNetX MNXR105493 Closed in the default model.

1252. MAR00348
   linolenate [extracellular] -> linolenate [cytosol]
   Genes: SLC27A6 or FABP3 or SLC27A1 or CD36 or SLC27A3 or FABP2 or FABP1 or FABP7 or FABP5 or SLC27A4 or FABP6 or FABP4 or FABP12 or FABP9
   Evidence: PMID 12883891, 12856180, 11023036, 1554704, 18021224, 4553030, 793184, 8725559, 8781017, 12739169
   MetaNetX MNXR101110

1253. Palmitate Er Export
   palmitate [endoplasmic reticulum] -> palmitate [cytosol]
   MetaNetX MNXR99101

1254. MAR00224
   ATP [cytosol] + H2O [cytosol] + palmitate [cytosol] -> ADP [cytosol] + H+ [cytosol] + palmitate [extracellular] + Pi [cytosol]
   Genes: ABCA1
   Evidence: PMID 16858612
   MetaNetX MNXR105487 Closed in the default model.

1255. MAR00216
   palmitate [extracellular] -> palmitate [cytosol]
   Genes: SLC27A6 or FABP3 or SLC27A1 or CD36 or SLC27A3 or FABP2 or FABP1 or FABP7 or FABP5 or SLC27A4 or FABP6 or FABP4 or FABP12 or FABP9
   Evidence: PMID 12883891, 12856180, 11023036, 1554704, 18021224, 4553030, 793184, 8725559, 8781017, 12739169
   MetaNetX MNXR99101 Closed in the default model.

1256. ATP-Binding Cassette (ABC) Tcdb:3.A.1.203.3
   ATP [cytosol] + H2O [cytosol] + palmitate [cytosol] -> ADP [cytosol] + H+ [cytosol] + palmitate [peroxisome] + Pi [cytosol]
   Genes: ABCD1
   Evidence: PMID 18619829
   MetaNetX MNXR105487

1257. MAR09678
   palmitate [peroxisome] -> palmitate [cytosol]

1258. MAR08939, EC 6.2.1.-
   Na+ [extracellular] + palmitate [extracellular] -> Na+ [cytosol] + palmitate [cytosol]
   Genes: SLC27A6 or SLC27A1 or SLC27A3 or SLC27A4
   MetaNetX MNXR99452 Closed in the default model.

1259. Transport of Hexadecanoate
   ATP [cytosol] + CoA [cytosol] + palmitate [extracellular] -> AMP [cytosol] + palmitoyl-CoA [cytosol] + PPi [cytosol]
   Genes: SLC27A4
   Evidence: PMID 10518211, 20086080, 12856180, 26635907
   MetaNetX MNXR102341 Closed in the default model.

1260. MAR03011
   ATP [cytosol] + H2O [cytosol] + palmitoyl-CoA [cytosol] -> ADP [cytosol] + H+ [cytosol] + palmitoyl-CoA [peroxisome] + Pi [cytosol]
   Genes: IDH3G or PDZD4 or ABCD1 or SLC6A8 or PNCK or DUSP9 or SSR4 or SRPK3 or BCAP31 or PLXNB3 or L1CAM
   Evidence: PMID 18619829 Closed in the default model.

1261. Fatty Acid Intracellular Transport
   palmitoyl-CoA [cytosol] -> palmitoyl-CoA [peroxisome]
   MetaNetX MNXR103046 Closed in the default model.

1262. Transport of Palmitoyl Coenzyme A
   2 palmitoyl-CoA [cytosol] -> 2 palmitoyl-CoA [endoplasmic reticulum]
   Genes: FABP1
   Evidence: PMID 9555061, 18511927, 9054409, 9082452, 19019918
   MetaNetX MNXR103046 Closed in the default model.

1263. MAR00225
   palmitolate [extracellular] -> palmitolate [cytosol]
   Genes: SLC27A6 or FABP3 or SLC27A1 or CD36 or SLC27A3 or FABP2 or FABP1 or FABP7 or FABP5 or SLC27A4 or FABP6 or FABP4 or FABP12 or FABP9
   Evidence: PMID 12856180, 12883891, 11023036, 1554704, 18021224, 4553030, 793184, 8725559, 8781017, 12739169
   MetaNetX MNXR99102 Closed in the default model.

1264. MAR00231
   ATP [cytosol] + H2O [cytosol] + palmitolate [cytosol] -> ADP [cytosol] + H+ [cytosol] + palmitolate [extracellular] + Pi [cytosol]
   Genes: ABCA1
   Evidence: PMID 16858612
   MetaNetX MNXR105495 Closed in the default model.

1265. Transport of L-Cysteate, Diffusion
   L-cysteate [cytosol] -> L-cysteate [mitochondria]